One subsystem of PS_utrecht_gapfilled_RCH2-Succinate (NJPBioInfoProjects/bf768_final_project_psimiae_database), a genome-scale metabolic model of an organism or community that the file does not name: 13 reactions and 1 gene.
The model file names no subsystems; reactions are grouped by the subsystem or pathway that their identifiers have in BiGG, VMH, KEGG or MetaCyc, so a group may be only a fragment of its pathway.

1. S-adenosyl-L-methionine:3-(all-trans-octaprenyl)benzene-1,2-diol 2-O-methyltransferase, EC 2.1.1.222
   2-Octaprenyl-6-hydroxyphenol + S-Adenosyl-L-methionine => 2-Octaprenyl-6-methoxyphenol + S-Adenosyl-homocysteine + H+  (cytosol)

2. rxn03396, EC 1.14.13.-
   NADPH + O2 + 2-Octaprenyl-6-methoxyphenol => H2O + NADP + H+ + 2-Octaprenyl-6-methoxy-1,4-benzoquinone  (cytosol)
   Genes: PS417_14715

3. rxn03397_c0, EC 2.1.1.201
   2-Octaprenyl-6-methoxy-1,4-benzoquinone + S-Adenosyl-L-methionine => H+ + S-Adenosyl-homocysteine + 2-Octaprenyl-3-methyl-6-methoxy-1,4-benzoquinone  (cytosol)

4. 2-Octaprenyl-3-methyl-6-methoxy-1,4-benzoquinone ,NADPH2:oxygen oxidoreductase, EC 1.14.13.-
   O2 + 2-Octaprenyl-3-methyl-6-methoxy-1,4-benzoquinone + NADPH + H+ => H2O + 2-Octaprenyl-3-methyl-5-hydroxy-6-methoxy-1,4-benzoquinone + NADP  (cytosol)

5. 3-demethylubiquinone-9 3-o-methyltransferase, EC 2.1.1.64
   2-Octaprenyl-3-methyl-5-hydroxy-6-methoxy-1,4-benzoquinone + S-Adenosyl-L-methionine => Ubiquinone-8 + H+ + S-Adenosyl-homocysteine  (cytosol)

6. Chorismate hydroxymutase, EC 5.4.4.2, 5.4.99.6
   Chorismate => Isochorismate  (cytosol)

7. (1R,6R)-6-hydroxy-2-succinylcyclohexa-2,4-diene-1-carboxylate hydrolyase (2-succinylbenzoate-forming), EC 4.2.1.113
   SHCHC => Succinylbenzoate + H2O  (cytosol)

8. O-Succinylbenzoate:CoA ligase (AMP-forming), EC 6.2.1.26
   CoA + ATP + Succinylbenzoate => AMP + PPi + Succinylbenzoyl-CoA + H+  (cytosol)

9. O-Succinylbenzoyl-CoA 1,4-dihydroxy-2-naphthoate-lyase, EC 4.1.3.36
   Succinylbenzoyl-CoA => CoA + 1-4-Dihydroxy-2-naphthoate  (cytosol)

10. L-Tyrosine:2-oxoglutarate aminotransferase, EC 2.6.1.5, 2.6.1.1, 2.6.1.57, 2.6.1.9
   L-Glutamate + p-hydroxyphenylpyruvate => L-Tyrosine + 2-Oxoglutarate  (cytosol)

11. chorismate pyruvate-lyase (4-hydroxybenzoate-forming), EC 4.1.3.40
   Chorismate => 4-Hydroxybenzoate + Pyruvate  (cytosol)

12. all-trans-octaprenyl-diphosphate:4-hydroxybenzoate 3-octaprenyltransferase, EC 2.5.1.39, 2.5.1.-
   4-Hydroxybenzoate + Farnesylfarnesylgeraniol => 3-Octaprenyl-4-hydroxybenzoate + PPi + H+  (cytosol)

13. 3-octaprenyl-4-hydroxybenzoate carboxy-lyase, EC 4.1.1.-
   H+ + 3-Octaprenyl-4-hydroxybenzoate => CO2 + 2-Octaprenylphenol  (cytosol)

Subsystem: Ubiquinone and other terpenoid-quinone biosynthesis